One subsystem of AGORA2 Staphylococcus aureus M0633, a genome-scale metabolic model of Staphylococcus aureus M0633, version 2.01: 9 reactions and 6 genes.

1. 6-phospho-beta-galactosidase, EC 3.2.1.85
   H2O + Lactose 6-phosphate <=> 6-Phospho-D-galactose + D-glucose  (cytosol)

2. 6-phospho-beta-galactosidase, EC 3.2.1.85
   H2O + Lactose 6-phosphate <=> 6-Phospho-D-galactose + beta D-glucose  (cytosol)
   Genes: UIQ_RS15140
   MetaNetX MNXR59466

3. galactose-6-phosphate isomerase, EC 5.3.1.26
   6-Phospho-D-galactose <=> D-Tagatose 6-phosphate  (cytosol)
   MetaNetX MNXR55526

4. Galactitol-1-phosphate dehydrogenase, EC 1.1.1.251
   Galactitol 1-phosphate + NAD+ <=> H+ + NADH + D-Tagatose 6-phosphate  (cytosol)
   Genes: UIQ_RS04220
   MetaNetX MNXR2713

5. Galactokinase, EC 2.7.1.6
   ATP + D-Galactose => ADP + D-galactopyranose 1-phosphate + H+  (cytosol)
   MetaNetX MNXR32659

6. UDPglucose-Hexose-1-Phosphate Uridylyltransferase, EC 2.7.7.12
   D-galactopyranose 1-phosphate + UDPglucose <=> D-Glucose 1-phosphate + UDP-D-galactose(2-)  (cytosol)
   KEGG R00955; MetaNetX MNXR105090

7. UTP-Glucose-1-Phosphate Uridylyltransferase, EC 2.7.7.9
   D-Glucose 1-phosphate + H+ + UTP <=> Diphosphate + UDPglucose  (cytosol)
   Genes: UIQ_RS16820
   MetaNetX MNXR69105

8. UDPglucose 4-Epimerase, EC 5.1.3.2
   UDPglucose <=> UDP-D-galactose(2-)  (cytosol)
   Genes: UIQ_RS03800 or UIQ_RS03620
   KEGG R00291; MetaNetX MNXR105057

9. Tagatose-bisphosphate aldolase, EC 4.1.2.40
   D-Tagatose 1,6-biphosphate <=> Dihydroxyacetone phosphate + Glyceraldehyde 3-phosphate  (cytosol)
   Genes: UIQ_RS15155
   MetaNetX MNXR51075

Genes: UIQ_RS15140, UIQ_RS16820, UIQ_RS04220, UIQ_RS15155, UIQ_RS03800, UIQ_RS03620

Subsystem: Galactose metabolism